NAD de novo biosynthesis IV (anaerobic) in Bifidobacterium adolescentis
Subsystem of protein (wtscott31/megasphaera-mjr8396c-gem), a genome-scale metabolic model of Bifidobacterium adolescentis. It holds 4 reactions and 2 genes.

1. ATP:nicotinamide-nucleotide adenylyltransferase (rxn00105_c0), EC 2.7.7.18
   ATP + Nicotinamide ribonucleotide ⇌ PPi + NAD  (cytosol)
   Genes: WP_003810221.1

2. ATP:nicotinamide-nucleotide adenylyltransferase (rxn02155_c0), EC 2.7.7.18
   ATP + Nicotinate ribonucleotide ⇌ PPi + Deamido-NAD  (cytosol)
   Genes: WP_003810221.1

3. deamido-NAD+:ammonia ligase (AMP-forming) (rxn00138_c0), EC 6.3.5.1
   ATP + NH3 + Deamido-NAD → PPi + 2 H+ + NAD + AMP  (cytosol)
   Genes: WP_038444599.1

4. Deamido-NAD+:L-glutamine amido-ligase (AMP-forming) (rxn00190_c0), EC 6.3.5.1
   H2O + ATP + L-Glutamine + Deamido-NAD → PPi + 2 H+ + NAD + AMP + L-Glutamate  (cytosol)
   Genes: WP_038444599.1

Genes: WP_003810221.1, WP_038444599.1